One subsystem of 2702.442 (emmamglass/bacterialvaginosis_interactions), a genome-scale metabolic model of Gardnerella vaginalis: 4 reactions and 2 genes.
The model file names no subsystems; reactions are grouped by the subsystem or pathway that their identifiers have in BiGG, VMH, KEGG or MetaCyc, so a group may be only a fragment of its pathway.
Gene identifiers with a prefix, such as abs:AZOBR_p1130155, appear to be sequence matches in KEGG and can belong to other species.

- Aldophosphamide + GSH <-> 4-Glutathionyl cyclophosphamide + H2O in the cytosol. 4-Glutathionyl Cyclophosphamide Hydrolase (EC 2.5.1.18), encoded by abs:AZOBR_p1130155.
- 2-Phenyl-1,3-propanediol monocarbamate + NAD <-> 3-Carbamoyl-2-phenylpropionaldehyde + NADH + H+ in the cytosol. 2-phenyl-1,3-propanediol monocarbamate:NAD+ oxidoreductase (EC 1.1.1.1), encoded by gvg:HMPREF0421_20841.
- 4-Hydroxy-5-phenyltetrahydro-1,3-oxazin-2-one + NAD -> 5-Phenyl-1,3-oxazinane-2,4-dione + NADH + H+ in the cytosol. 4-hydroxy-5-phenyltetrahydro-1,3-oxazin-2-one:NAD+ oxidoreductase (EC 1.1.1.1), encoded by gvg:HMPREF0421_20841.
- NADH + H+ + Aldophosphamide <-> Alcophosphamide + NAD in the cytosol. alcophosphamide:NAD+ oxidoreductase (EC 1.1.1.1), encoded by gvg:HMPREF0421_20841.

Subsystem: Drug metabolism - cytochrome P450